MegaModel for ASV00011 from 11 GCFs (ModelSEED/ProjectNotebooks): Fatty acid synthesis
Organism: an organism or community that the file does not name
76 reactions and 5 genes.
The model file names no subsystems; reactions are grouped by the subsystem or pathway that their identifiers have in BiGG, VMH, KEGG or MetaCyc, so a group may be only a fragment of its pathway.

reaction | equation | compartment | EC | gene rule | PMID
3OAS2M3: 2-methylpropionyl-ACPmalonyl-[acyl-carrier-protein] C-acyltransferase (decarboxylating) | 2-methylpropionyl-ACP,isobutyryl-ACP + H+ + Malonyl-[acyl-carrier protein] -> 4-methyl-3-oxo-pentanoyl-ACP + acyl carrier protein + CO2 | cytosol | 2.3.1.41 | LLNZ_RS08925 and LLNZ_RS08945 | -
3OAR4M5: 4-methyl-3-oxo-pentanoyl-ACPNADP+ oxidoreductase | 4-methyl-3-oxo-pentanoyl-ACP + H+ + NADPH <-> 4-methyl-3-hydroxy-pentanoyl-ACP + NADP+ | cytosol | 1.1.1.100 | LLNZ_RS08930 | -
3OAS3M4: 3-methylbutanoyl-ACPmalonyl-[acyl-carrier-protein] C-acyltransferase (decarboxylating) | 3-methylbutanoyl-ACP,isovaleryl-ACP + H+ + Malonyl-[acyl-carrier protein] -> 5-methyl-3-oxo-hexanoyl-ACP + acyl carrier protein + CO2 | cytosol | 2.3.1.41 | LLNZ_RS08925 and LLNZ_RS08945 | -
3OAR5M6: 5-methyl-3-oxo-hexanoyl-ACPNADP+ oxidoreductase | 5-methyl-3-oxo-hexanoyl-ACP + H+ + NADPH <-> 5-methyl-3-hydroxy-hexanoyl-ACP + NADP+ | cytosol | 1.1.1.100 | LLNZ_RS08930 | -
3HAD5M6: 5-methyl-3-hydroxy-hexanoyl-ACP hydro-lyase | 5-methyl-3-hydroxy-hexanoyl-ACP -> 5-methyl-trans-hex-2-enoyl-ACP + H2O | cytosol | 4.2.1.59 | - | -
EAR5M6x: 5-methyl-trans-hex-2-enoyl-ACPNAD+ oxidoreductase (A-specific) | 5-methyl-trans-hex-2-enoyl-ACP + H+ + NADH -> 5-methyl-hexanoyl-ACP + NAD+ | cytosol | 1.3.1.9 | LLNZ_RS02830 | -
3OAS5M6: 5-methyl-hexanoyl-ACPmalonyl-[acyl-carrier-protein] C-acyltransferase (decarboxylating) | 5-methyl-hexanoyl-ACP + H+ + Malonyl-[acyl-carrier protein] -> 7-methyl-3-oxo-octanoyl-ACP + acyl carrier protein + CO2 | cytosol | 2.3.1.41 | LLNZ_RS08925 and LLNZ_RS08945 | -
3OAR7M8: 7-methyl-3-oxo-octanoyl-ACPNADP+ oxidoreductase | 7-methyl-3-oxo-octanoyl-ACP + H+ + NADPH <-> 7-methyl-3-hydroxy-octanoyl-ACP + NADP+ | cytosol | 1.1.1.100 | LLNZ_RS08930 | -
3HAD7M8: 7-methyl-3-hydroxy-octanoyl-ACP hydro-lyase | 7-methyl-3-hydroxy-octanoyl-ACP -> 7-methyl-trans-oct-2-enoyl-ACP + H2O | cytosol | 4.2.1.59 | - | -
EAR7M8x: 7-methyl-trans-oct-2-enoyl-ACPNAD+ oxidoreductase (A-specific) | 7-methyl-trans-oct-2-enoyl-ACP + H+ + NADH -> 7-methyl-octanoyl-ACP + NAD+ | cytosol | 1.3.1.9 | LLNZ_RS02830 | -
3OAS7M8: 7-methyl-octanoyl-ACPmalonyl-[acyl-carrier-protein] C-acyltransferase (decarboxylating) | 7-methyl-octanoyl-ACP + H+ + Malonyl-[acyl-carrier protein] -> 9-methyl-3-oxo-decanoyl-ACP + acyl carrier protein + CO2 | cytosol | 2.3.1.41 | LLNZ_RS08925 and LLNZ_RS08945 | -
3OAR9M10: 9-methyl-3-oxo-decanoyl-ACPNADP+ oxidoreductase | 9-methyl-3-oxo-decanoyl-ACP + H+ + NADPH <-> 9-methyl-3-hydroxy-decanoyl-ACP + NADP+ | cytosol | 1.1.1.100 | LLNZ_RS08930 | -
3HAD9M10: 9-methyl-3-hydroxy-decanoyl-ACP hydro-lyase | 9-methyl-3-hydroxy-decanoyl-ACP -> 9-methyl-trans-dec-2-enoyl-ACP + H2O | cytosol | 4.2.1.59 | - | -
EAR9M10x: 9-methyl-trans-dec-2-enoyl-ACPNAD+ oxidoreductase (A-specific) | 9-methyl-trans-dec-2-enoyl-ACP + H+ + NADH -> 9-methyl-decanoyl-ACP + NAD+ | cytosol | 1.3.1.9 | LLNZ_RS02830 | -
3OAS9M10: 9-methyl-decanoyl-ACPmalonyl-[acyl-carrier-protein] C-acyltransferase (decarboxylating) | 9-methyl-decanoyl-ACP + H+ + Malonyl-[acyl-carrier protein] -> 11-methyl-3-oxo-dodecanoyl-ACP + acyl carrier protein + CO2 | cytosol | 2.3.1.41 | LLNZ_RS08945 and LLNZ_RS08925 | -
3OAR11M12: 11-methyl-3-oxo-dodecanoyl-ACPNADP+ oxidoreductase | 11-methyl-3-oxo-dodecanoyl-ACP + H+ + NADPH <-> 11-methyl-3-hydroxy-dodecanoyl-ACP + NADP+ | cytosol | 1.1.1.100 | LLNZ_RS08930 | -
3HAD11M12: 11-methyl-3-hydroxy-dodecanoyl-ACP hydro-lyase | 11-methyl-3-hydroxy-dodecanoyl-ACP -> 11-methyl-trans-dodec-2-enoyl-ACP + H2O | cytosol | 4.2.1.59 | - | -
EAR11M12x: 11-methyl-trans-dodec-2-enoyl-ACPNAD+ oxidoreductase (A-specific) | 11-methyl-trans-dodec-2-enoyl-ACP + H+ + NADH -> 11-methyl-dodecanoyl-ACP + NAD+ | cytosol | 1.3.1.9 | LLNZ_RS02830 | -
3OAS11M12: 11-methyl-dodecanoyl-ACPmalonyl-[acyl-carrier-protein] C-acyltransferase (decarboxylating) | 11-methyl-dodecanoyl-ACP + H+ + Malonyl-[acyl-carrier protein] -> 13-methyl-3-oxo-tetra-decanoyl-ACP + acyl carrier protein + CO2 | cytosol | 2.3.1.41 | LLNZ_RS08925 and LLNZ_RS08945 | -
3OAR13M14: 13-methyl-3-oxo-tetra-decanoyl-ACPNADP+ oxidoreductase | 13-methyl-3-oxo-tetra-decanoyl-ACP + H+ + NADPH <-> 13-methyl-3-hydroxy-tetra-decanoyl-ACP + NADP+ | cytosol | 1.1.1.100 | LLNZ_RS08930 | -
3HAD13M14: 13-methyl-3-hydroxy-tetra-decanoyl-ACP hydro-lyase | 13-methyl-3-hydroxy-tetra-decanoyl-ACP -> 13-methyl-trans-tetra-dec-2-enoyl-ACP + H2O | cytosol | 4.2.1.59 | - | -
EAR13M14x: 13-methyl-trans-tetra-dec-2-enoyl-ACPNAD+ oxidoreductase (A-specific) | 13-methyl-trans-tetra-dec-2-enoyl-ACP + H+ + NADH -> 13-methyl-tetra-decanoyl-ACP + NAD+ | cytosol | 1.3.1.9 | LLNZ_RS02830 | -
3OAS13M14: 13-methyl-tetra-decanoyl-ACPmalonyl-[acyl-carrier-protein] C-acyltransferase (decarboxylating) | 13-methyl-tetra-decanoyl-ACP + H+ + Malonyl-[acyl-carrier protein] -> 15-methyl-3-oxo-hexa-decanoyl-ACP + acyl carrier protein + CO2 | cytosol | 2.3.1.41 | LLNZ_RS08945 and LLNZ_RS08925 | -
3OAR15M16: 15-methyl-3-oxo-hexa-decanoyl-ACPNADP+ oxidoreductase | 15-methyl-3-oxo-hexa-decanoyl-ACP + H+ + NADPH <-> 15-methyl-3-hydroxy-hexa-decanoyl-ACP + NADP+ | cytosol | 1.1.1.100 | LLNZ_RS08930 | -
3HAD15M16: 15-methyl-3-hydroxy-hexa-decanoyl-ACP hydro-lyase | 15-methyl-3-hydroxy-hexa-decanoyl-ACP -> 15-methyl-trans-hexa-dec-2-enoyl-ACP + H2O | cytosol | 4.2.1.59 | - | -
EAR15M16x: 15-methyl-trans-hexa-dec-2-enoyl-ACPNAD+ oxidoreductase (A-specific) | 15-methyl-trans-hexa-dec-2-enoyl-ACP + H+ + NADH -> 15-methyl-hexa-decanoyl-ACP + NAD+ | cytosol | 1.3.1.9 | LLNZ_RS02830 | -
3OAS4M3O6: 4-methyl-3-oxo-hexanoyl-ACPmalonyl-[acyl-carrier-protein] C-acyltransferase (decarboxylating) | 2-methylbutanoyl-ACP,2-methylbutyryl-ACP + H+ + Malonyl-[acyl-carrier protein] -> 4-methyl-3-oxo-hexanoyl-ACP + acyl carrier protein + CO2 | cytosol | 2.3.1.41 | LLNZ_RS08945 and LLNZ_RS08925 | -
3OAR4M6: 4-methyl-3-oxo-hexanoyl-ACPNADP+ oxidoreductase | 4-methyl-3-oxo-hexanoyl-ACP + H+ + NADPH <-> 4-methyl-3-hydroxy-hexanoyl-ACP + NADP+ | cytosol | 1.1.1.100 | LLNZ_RS08930 | -
3HAD4M6: 4-methyl-3-hydroxy-hexanoyl-ACP hydro-lyase | 4-methyl-3-hydroxy-hexanoyl-ACP -> 4-methyl-trans-hex-2-enoyl-ACP + H2O | cytosol | 4.2.1.59 | - | -
EAR4M6x: 4-methyl-trans-hex-2-enoyl-ACPNAD+ oxidoreductase (A-specific) | 4-methyl-trans-hex-2-enoyl-ACP + H+ + NADH -> 4-methyl-hexanoyl-ACP + NAD+ | cytosol | 1.3.1.9 | LLNZ_RS02830 | -
3OAS4M6: 4-methyl-hexanoyl-ACPmalonyl-[acyl-carrier-protein] C-acyltransferase (decarboxylating) | 4-methyl-hexanoyl-ACP + H+ + Malonyl-[acyl-carrier protein] -> 6-methyl-3-oxo-octanoyl-ACP + acyl carrier protein + CO2 | cytosol | 2.3.1.41 | LLNZ_RS08925 and LLNZ_RS08945 | -
3OAR6M8: 6-methyl-3-oxo-octanoyl-ACPNADP+ oxidoreductase | 6-methyl-3-oxo-octanoyl-ACP + H+ + NADPH <-> 6-methyl-3-hydroxy-octanoyl-ACP + NADP+ | cytosol | 1.1.1.100 | LLNZ_RS08930 | -
3HAD6M8: 6-methyl-3-hydroxy-octanoyl-ACP hydro-lyase | 6-methyl-3-hydroxy-octanoyl-ACP -> 6-methyl-trans-oct-2-enoyl-ACP + H2O | cytosol | 4.2.1.59 | - | -
EAR6M8x: 6-methyl-trans-oct-2-enoyl-ACPNAD+ oxidoreductase (A-specific) | 6-methyl-trans-oct-2-enoyl-ACP + H+ + NADH -> 6-methyl-octanoyl-ACP + NAD+ | cytosol | 1.3.1.9 | LLNZ_RS02830 | -
3OAS6M8: 6-methyl-octanoyl-ACPmalonyl-[acyl-carrier-protein] C-acyltransferase (decarboxylating) | 6-methyl-octanoyl-ACP + H+ + Malonyl-[acyl-carrier protein] -> 8-methyl-3-oxo-decanoyl-ACP + acyl carrier protein + CO2 | cytosol | 2.3.1.41 | LLNZ_RS08925 and LLNZ_RS08945 | -
3OAR8M10: 8-methyl-3-oxo-decanoyl-ACPNADP+ oxidoreductase | 8-methyl-3-oxo-decanoyl-ACP + H+ + NADPH <-> 8-methyl-3-hydroxy-decanoyl-ACP + NADP+ | cytosol | 1.1.1.100 | LLNZ_RS08930 | -
3HAD8M10: 8-methyl-3-hydroxy-decanoyl-ACP hydro-lyase | 8-methyl-3-hydroxy-decanoyl-ACP -> 8-methyl-trans-dec-2-enoyl-ACP + H2O | cytosol | 4.2.1.59 | - | -
EAR8M10x: 8-methyl-trans-dec-2-enoyl-ACPNAD+ oxidoreductase (A-specific) | 8-methyl-trans-dec-2-enoyl-ACP + H+ + NADH -> 8-methyl-decanoyl-ACP + NAD+ | cytosol | 1.3.1.9 | LLNZ_RS02830 | -
3OAS8M10: 8-methyl-decanoyl-ACPmalonyl-[acyl-carrier-protein] C-acyltransferase (decarboxylating) | 8-methyl-decanoyl-ACP + H+ + Malonyl-[acyl-carrier protein] -> 10-methyl-3-oxo-dodecanoyl-ACP + acyl carrier protein + CO2 | cytosol | 2.3.1.41 | LLNZ_RS08945 and LLNZ_RS08925 | -
3OAR10M12: 10-methyl-3-oxo-dodecanoyl-ACPNADP+ oxidoreductase | 10-methyl-3-oxo-dodecanoyl-ACP + H+ + NADPH <-> 10-methyl-3-hydroxy-dodecanoyl-ACP + NADP+ | cytosol | 1.1.1.100 | LLNZ_RS08930 | -
3HAD10M12: 10-methyl-3-hydroxy-dodecanoyl-ACP hydro-lyase | 10-methyl-3-hydroxy-dodecanoyl-ACP -> 10-methyl-trans-dodec-2-enoyl-ACP + H2O | cytosol | 4.2.1.59 | - | -
EAR10M12x: 10-methyl-trans-dodec-2-enoyl-ACPNAD+ oxidoreductase (A-specific) | 10-methyl-trans-dodec-2-enoyl-ACP + H+ + NADH -> 10-methyl-dodecanoyl-ACP + NAD+ | cytosol | 1.3.1.9 | LLNZ_RS02830 | -
3OAS10M12: 10-methyl-dodecanoyl-ACPmalonyl-[acyl-carrier-protein] C-acyltransferase (decarboxylating) | 10-methyl-dodecanoyl-ACP + H+ + Malonyl-[acyl-carrier protein] -> 12-methyl-3-oxo-tetra-decanoyl-ACP + acyl carrier protein + CO2 | cytosol | 2.3.1.41 | LLNZ_RS08925 and LLNZ_RS08945 | -
3OAR12M14: 12-methyl-3-oxo-tetra-decanoyl-ACPNADP+ oxidoreductase | 12-methyl-3-oxo-tetra-decanoyl-ACP + H+ + NADPH <-> 12-methyl-3-hydroxy-tetra-decanoyl-ACP + NADP+ | cytosol | 1.1.1.100 | LLNZ_RS08930 | -
3HAD12M14: 12-methyl-3-hydroxy-tetra-decanoyl-ACP hydro-lyase | 12-methyl-3-hydroxy-tetra-decanoyl-ACP -> 12-methyl-trans-tetra-dec-2-enoyl-ACP + H2O | cytosol | 4.2.1.59 | - | -
EAR12M14x: 12-methyl-trans-tetra-dec-2-enoyl-ACPNAD+ oxidoreductase (A-specific) | 12-methyl-trans-tetra-dec-2-enoyl-ACP + H+ + NADH -> 12-methyl-tetra-decanoyl-ACP + NAD+ | cytosol | 1.3.1.9 | LLNZ_RS02830 | -
3OAS12M14: 12-methyl-tetra-decanoyl-ACPmalonyl-[acyl-carrier-protein] C-acyltransferase (decarboxylating) | 12-methyl-tetra-decanoyl-ACP + H+ + Malonyl-[acyl-carrier protein] -> 14-methyl-3-oxo-hexa-decanoyl-ACP + acyl carrier protein + CO2 | cytosol | 2.3.1.41 | LLNZ_RS08925 and LLNZ_RS08945 | -
3OAR14M16: 14-methyl-3-oxo-hexa-decanoyl-ACPNADP+ oxidoreductase | 14-methyl-3-oxo-hexa-decanoyl-ACP + H+ + NADPH <-> 14-methyl-3-hydroxy-hexa-decanoyl-ACP + NADP+ | cytosol | 1.1.1.100 | LLNZ_RS08930 | -
3HAD14M16: 14-methyl-3-hydroxy-hexa-decanoyl-ACP hydro-lyase | 14-methyl-3-hydroxy-hexa-decanoyl-ACP -> 14-methyl-trans-hexa-dec-2-enoyl-ACP + H2O | cytosol | 4.2.1.59 | - | -
EAR14M16x: 14-methyl-trans-hexa-dec-2-enoyl-ACPNAD+ oxidoreductase (A-specific) | 14-methyl-trans-hexa-dec-2-enoyl-ACP + H+ + NADH -> 14-methyl-hexa-decanoyl-ACP + NAD+ | cytosol | 1.3.1.9 | LLNZ_RS02830 | -
EAR10M11x: 10-methyl-trans-undec-2-enoyl-ACPNAD+ oxidoreductase (A-specific) | 10-methyl-trans-undec-2-enoyl-ACP + H+ + NADH -> 10-methyl-undecanoyl-ACP + NAD+ | cytosol | 1.3.1.9 | LLNZ_RS02830 | -
3OAS10M11: 10-methyl-undecanoyl-ACPmalonyl-[acyl-carrier-protein] C-acyltransferase (decarboxylating) | 10-methyl-undecanoyl-ACP + H+ + Malonyl-[acyl-carrier protein] -> 12-methyl-3-oxo-tridecanoyl-ACP + acyl carrier protein + CO2 | cytosol | 2.3.1.41 | LLNZ_RS08945 and LLNZ_RS08925 | -
3OAR12M13: 12-methyl-3-oxo-tridecanoyl-ACPNADP+ oxidoreductase | 12-methyl-3-oxo-tridecanoyl-ACP + H+ + NADPH <-> 12-methyl-3-hydroxy-tridecanoyl-ACP + NADP+ | cytosol | 1.1.1.100 | LLNZ_RS08930 | -
EAR12M13x: 12-methyl-trans-tridec-2-enoyl-ACPNAD+ oxidoreductase (A-specific) | 12-methyl-trans-tridec-2-enoyl-ACP + H+ + NADH -> 12-methyl-tridecanoyl-ACP + NAD+ | cytosol | 1.3.1.9 | LLNZ_RS02830 | -
3OAS12M13: 12-methyl-tridecanoyl-ACPmalonyl-[acyl-carrier-protein] C-acyltransferase (decarboxylating) | 12-methyl-tridecanoyl-ACP + H+ + Malonyl-[acyl-carrier protein] -> 14-methyl-3-oxo-pentadecanoyl-ACP + acyl carrier protein + CO2 | cytosol | 2.3.1.41 | LLNZ_RS08925 and LLNZ_RS08945 | -
3OAR14M15: 14-methyl-3-oxo-pentadecanoyl-ACPNADP+ oxidoreductase | 14-methyl-3-oxo-pentadecanoyl-ACP + H+ + NADPH <-> 14-methyl-3-hydroxy-pentadecanoyl-ACP + NADP+ | cytosol | 1.1.1.100 | LLNZ_RS08930 | -
EAR14M15x: 14-methyl-trans-pentadec-2-enoyl-ACPNAD+ oxidoreductase (A-specific) | 14-methyl-trans-pentadec-2-enoyl-ACP + H+ + NADH -> 14-methyl-pentadecanoyl-ACP + NAD+ | cytosol | 1.3.1.9 | LLNZ_RS02830 | -
EAR4M5x: 4-methyl-trans-pent-2-enoyl-ACPNAD+ oxidoreductase (A-specific) | 4-methyl-trans-pent-2-enoyl-ACP + H+ + NADH -> 4-methyl-pentanoyl-ACP + NAD+ | cytosol | 1.3.1.9 | LLNZ_RS02830 | -
3OAS4M5: 4-methyl-pentanoyl-ACPmalonyl-[acyl-carrier-protein] C-acyltransferase (decarboxylating) | 4-methyl-pentanoyl-ACP + H+ + Malonyl-[acyl-carrier protein] -> 6-methyl-3-oxo-heptanoyl-ACP + acyl carrier protein + CO2 | cytosol | 2.3.1.41 | LLNZ_RS08945 and LLNZ_RS08925 | -
3OAR6M7: 6-methyl-3-oxo-heptanoyl-ACPNADP+ oxidoreductase | 6-methyl-3-oxo-heptanoyl-ACP + H+ + NADPH <-> 6-methyl-3-hydroxy-heptanoyl-ACP + NADP+ | cytosol | 1.1.1.100 | LLNZ_RS08930 | -
EAR6M7x: 6-methyl-trans-hept-2-enoyl-ACPNAD+ oxidoreductase (A-specific) | 6-methyl-trans-hept-2-enoyl-ACP + H+ + NADH -> 6-methyl-heptanoyl-ACP + NAD+ | cytosol | 1.3.1.9 | LLNZ_RS02830 | -
3OAS6M7: 6-methyl-heptanoyl-ACPmalonyl-[acyl-carrier-protein] C-acyltransferase (decarboxylating) | 6-methyl-heptanoyl-ACP + H+ + Malonyl-[acyl-carrier protein] -> 8-methyl-3-oxo-nonanoyl-ACP + acyl carrier protein + CO2 | cytosol | 2.3.1.41 | LLNZ_RS08945 and LLNZ_RS08925 | -
3OAR8M9: 8-methyl-3-oxo-nonanoyl-ACPNADP+ oxidoreductase | 8-methyl-3-oxo-nonanoyl-ACP + H+ + NADPH <-> 8-methyl-3-hydroxy-nonanoyl-ACP + NADP+ | cytosol | 1.1.1.100 | LLNZ_RS08930 | -
EAR8M9x: 8-methyl-trans-non-2-enoyl-ACPNAD+ oxidoreductase (A-specific) | 8-methyl-trans-non-2-enoyl-ACP + H+ + NADH -> 8-methyl-nonanoyl-ACP + NAD+ | cytosol | 1.3.1.9 | LLNZ_RS02830 | -
3OAS8M9: 8-methyl-nonanoyl-ACPmalonyl-[acyl-carrier-protein] C-acyltransferase (decarboxylating) | 8-methyl-nonanoyl-ACP + H+ + Malonyl-[acyl-carrier protein] -> 10-methyl-3-oxo-undecanoyl-ACP + acyl carrier protein + CO2 | cytosol | 2.3.1.41 | LLNZ_RS08945 and LLNZ_RS08925 | -
3OAR10M11: 10-methyl-3-oxo-undecanoyl-ACPNADP+ oxidoreductase | 10-methyl-3-oxo-undecanoyl-ACP + H+ + NADPH <-> 10-methyl-3-hydroxy-undecanoyl-ACP + NADP+ | cytosol | 1.1.1.100 | LLNZ_RS08930 | -
FACOAL140i: Fatty-Acid- Coenzyme A Ligase (Tetradecanoate) | tetradecanoate (n-C14:0) + ATP + CoA -> AMP + Diphosphate + Tetradecanoyl-CoA (n-C14:0CoA) | cytosol | 6.2.1.3 | LLNZ_RS09810 | -
FACOAL160i: C160 Fatty Acid Activation | Hexadecanoate (n-C16:0) + ATP + CoA -> AMP + Palmitoyl-CoA (n-C16:0CoA) + Diphosphate | cytosol | 6.2.1.3 | LLNZ_RS09810 | -
FACOAL180i: C180 Fatty Acid Activation | octadecanoate (n-C18:0) + ATP + CoA -> AMP + Diphosphate + Stearoyl-CoA (n-C18:0CoA) | cytosol | 6.2.1.3 | LLNZ_RS09810 | -
FACOAL181i: C181 Fatty Acid Activation | octadecenoate (n-C18:1) + ATP + CoA -> Octadecenoyl-CoA (n-C18:1CoA) + AMP + Diphosphate | cytosol | 6.2.1.3 | LLNZ_RS09810 | -
FACOALAI15: fatty-acid--CoA ligase (ANTEISO15) | Fatty acid (Anteiso-C15:0) + ATP + CoA <-> fa4coa,Anteiso-C15:0 CoA Anteisopentadecanoyl-CoA + AMP + Diphosphate | cytosol | 6.2.1.3 | LLNZ_RS09810 | -
FACOALAI17: fatty-acid--CoA ligase (ANTEISO17) | Fatty acid (Anteiso-C17:0) + ATP + CoA <-> fa12coa,Anteiso-C17:0 CoA Anteisoheptadecanoyl-CoA + AMP + Diphosphate | cytosol | 6.2.1.3 | LLNZ_RS09810 | -
FACOALI14: fatty-acid--CoA ligase (ISO14) | Fatty acid (Iso-C14:0) + ATP + CoA <-> AMP + fa1coa,Iso-C14:0 CoA Isotetradecanoyl-CoA + Diphosphate | cytosol | 6.2.1.3 | LLNZ_RS09810 | -
FACOALI15: fatty-acid--CoA ligase (ISO15) | Fatty acid (Iso-C15:0) + ATP + CoA <-> AMP + fa3coa,Iso-C15:0 CoA Isopentadecanoyl-CoA + Diphosphate | cytosol | 6.2.1.3 | LLNZ_RS09810 | -
FACOALI16: fatty-acid--CoA ligase (ISO16) | Fatty acid (iso-C16:0) + ATP + CoA <-> AMP + fa6coa,Iso-C16:0 CoA Isohexadecanoyl-CoA + Diphosphate | cytosol | 6.2.1.3 | LLNZ_RS09810 | -
FACOALI17: fatty-acid--CoA ligase (ISO17) | Fatty acid (Iso-C17:0) + ATP + CoA <-> AMP + fa11coa, Iso-C17:0 CoA Isoheptadecanoyl-CoA + Diphosphate | cytosol | 6.2.1.3 | LLNZ_RS09810 | -